The Consensus Genome-Scale Metabolic Model of Yeast (hongzhonglu/digital_cell_course): Fructose and mannose metabolism
Organism: Saccharomyces cerevisiae S288C
7 reactions and 7 genes.

1. mannose-1-phosphate guanylyltransferase (r_0722), EC 2.7.7.13
   D-mannose 1-phosphate + GTP + H+ => diphosphate + GDP-alpha-D-mannose  (cytoplasm)
   Genes: PSA1 [YDL055C]

2. phosphomannomutase (r_0902), EC 5.4.2.8
   D-mannose 1-phosphate <=> D-mannose 6-phosphate  (cytoplasm)
   Genes: SEC53 [YFL045C]

3. mannose-6-phosphate isomerase (r_0723), EC 5.3.1.8
   D-mannose 6-phosphate <=> D-fructose 6-phosphate  (cytoplasm)
   Genes: PMI40 [YER003C]
   Note: alternative MetaNetX ID MNXR124423 (PR #220)

4. fructose-1-phosphate kinase (r_1797)
   ATP + D-fructose 1-phosphate => ADP + D-fructose 1,6-bisphosphate + H+  (cytoplasm)

5. ATP:D-fructose-6-phosphate 2-phosphotransferase (r_4282), EC 2.7.1.105, 3.1.3.46
   ATP + beta-D-Fructose 6-phosphate => ADP + beta-D-fructose 2,6-bisphosphate + H+  (cytoplasm)
   Genes: YLR345W
   Note: added after new annotation (PR #142)

6. fructose-2,6-bisphosphate 2-phosphatase (r_0448), EC 3.1.3.46
   beta-D-fructose 2,6-bisphosphate + H2O => D-fructose 6-phosphate + phosphate  (cytoplasm)
   Genes: YLR345W or FBP26 [YJL155C]

7. D-glyceraldehyde kinase (r_4748), EC 2.7.1.28
   ATP + D-glyceraldehyde => ADP + glyceraldehyde 3-phosphate + H+  (cytoplasm)
   Genes: DAK1 [YML070W] or DAK2 [YFL053W]
   Note: New rxns from databases curation (PR #304)

Genes: YLR345W, FBP26, PSA1, PMI40, SEC53, DAK1, DAK2